One subsystem of 43771.9 (emmamglass/Bacterial_Pathogens_GENRE_Database), a genome-scale metabolic model of Corynebacterium urealyticum: 3 reactions and 1 gene.
The model file names no subsystems; reactions are grouped by the subsystem or pathway that their identifiers have in BiGG, VMH, KEGG or MetaCyc, so a group may be only a fragment of its pathway.
Gene identifiers with a prefix, such as cur:cu1845, appear to be sequence matches in KEGG and can belong to other species.

1. rxn07686, EC 1.3.3.6
   OPC4-CoA + FAD <-> trans-2-Enoyl-OPC4-CoA + FADH2  (cytosol)
   Genes: cur:cu1845

2. rxn07678, EC 1.3.3.6
   OPC8-CoA + FAD <-> trans-2-Enoyl-OPC8-CoA + FADH2  (cytosol)
   Genes: cur:cu1845

3. rxn07682, EC 1.3.3.6
   OPC6-CoA + FAD <-> trans-2-Enoyl-OPC6-CoA + FADH2  (cytosol)
   Genes: cur:cu1845

Subsystem: alpha-Linolenic acid metabolism